# De Novo Triacylglycerol Biosynthesis TG(14:1(9Z)/20:5(5Z,8Z,11Z,14Z,17Z)/24:0) (SMP0064697, PW065707)

Organism: Mus musculus
Category: Metabolite Pathway / Metabolic

## Summary
A triglyceride (TG, triacylglycerol, TAG, or triacylglyceride) is an ester derived from glycerol and three fatty acids. Triglycerides are the main constituents of body fat in humans and other animals, as well as vegetable fat. They are also present in the blood to enable the bidirectional transference of adipose fat and blood glucose from the liver, and are a major component of human skin oils (Wikipedia). De novo biosynthesis of triglycerides is also known as the phosphatidic acid pathway, and it is mainly associated with the liver and adipose tissue. All membrane-localized enzymes are coloured dark green in the image. First, dihydroxyacetone phosphate (or glycerone phosphate) from glycolysis is used by the cytosolic enzyme glycerol-3-phosphate dehydrogenase [NAD(+)] to synthesize sn-glycerol 3-phosphate. Second, the mitochondrial outer membrane enzyme glycerol-3-phosphate acyltransferase esterifies an acyl-group to the sn-1 position of sn-glycerol 3-phosphate to form 1-acyl-sn-glycerol 3-phosphate (lysophosphatidic acid or LPA). The next three steps are localized to the endoplasmic reticulum membrane. The enzyme 1-acyl-sn-glycerol-3-phosphate acyltransferase converts LPA into phosphatidic acid (1,2-diacyl-sn-glycerol 3-phosphate) by esterifying an acyl-group to the sn-2 position of the glycerol backbone. Next, magnesium-dependent phosphatidate phosphatase catalyzes the conversion of phosphatidic acid into diacylglycerol. Last, the enzyme diacylglycerol O-acyltransferase synthesizes triacylglycerol from diacylglycerol and a fatty acyl-CoA.

## Proteins
Diacylglycerol O-acyltransferase 1 (Dgat1, Q9Z2A7); Glycerol-3-phosphate acyltransferase 1, mitochondrial (Gpam, Q61586); Phosphatidate phosphatase LPIN1 (Lpin1, Q91ZP3); 1-acyl-sn-glycerol-3-phosphate acyltransferase beta (Agpat2, Q8K3K7); Glycerol-3-phosphate dehydrogenase [NAD(+)], cytoplasmic (Gpd1, P13707)

## Metabolites
Coenzyme A; DG(14:1(9Z)/20:5(5Z,8Z,11Z,14Z,17Z)/0:0); Dihydroxyacetone phosphate; Eicosapentaenoyl-CoA; Glycerol 3-phosphate; Hydrogen Ion; LPA(14:1(9Z)/0:0); Myristoleoyl-CoA; NAD; NADH; PA(14:1(9Z)/20:5(5Z,8Z,11Z,14Z,17Z)); Phosphate; TG(14:1(9Z)/20:5(5Z,8Z,11Z,14Z,17Z)/24:0); Tetracosanoyl-CoA; Water

## Reactions
1. NADH + Dihydroxyacetone phosphate + Hydrogen Ion => NAD + Glycerol 3-phosphate; catalyst: Glycerol-3-phosphate dehydrogenase [NAD(+)], cytoplasmic (Gpd1)
2. Myristoleoyl-CoA + Glycerol 3-phosphate => Coenzyme A + LPA(14:1(9Z)/0:0); catalyst: Glycerol-3-phosphate acyltransferase 1, mitochondrial (Gpam)
3. Transport: LPA(14:1(9Z)/0:0) [Mitochondrial Outer Membrane] => LPA(14:1(9Z)/0:0) [Endoplasmic Reticulum Membrane]
4. Eicosapentaenoyl-CoA + LPA(14:1(9Z)/0:0) => Coenzyme A + PA(14:1(9Z)/20:5(5Z,8Z,11Z,14Z,17Z)); catalyst: 1-acyl-sn-glycerol-3-phosphate acyltransferase beta (Agpat2)
5. PA(14:1(9Z)/20:5(5Z,8Z,11Z,14Z,17Z)) + Water => Phosphate + DG(14:1(9Z)/20:5(5Z,8Z,11Z,14Z,17Z)/0:0); catalyst: Phosphatidate phosphatase LPIN1 (Lpin1)
6. Tetracosanoyl-CoA + DG(14:1(9Z)/20:5(5Z,8Z,11Z,14Z,17Z)/0:0) => Coenzyme A + TG(14:1(9Z)/20:5(5Z,8Z,11Z,14Z,17Z)/24:0); catalyst: Diacylglycerol O-acyltransferase 1 (Dgat1)

## Linked pathways
Glycolysis via Dihydroxyacetone phosphate

## References
PMID 8944226, PMID 3027100, PMID 3755721, PMID 3015943, PMID 11792863, PMID 11138012, PMID 16141072